L-lysine degradation V in an organism or community that the file does not name
Subsystem of agita_genomic (mishakula-group/Dechloromonas_agitata_GSM), a genome-scale metabolic model of an organism or community that the file does not name. It holds 5 reactions and 1 gene.

- L-Glutamine-c0 <=> D-Glutamine in the cytosol. glutamine racemase (EC 5.1.1.10, 5.1.1.1), encoded by NZ_KI912532_1_2564372_2565454.
- L-Serine-c0 <=> D-Serine-c0 in the cytosol. serine racemase (EC 5.1.1.10, 5.1.1.1), encoded by NZ_KI912532_1_2564372_2565454.
- Ornithine-c0 <=> D-Ornithine-c0 in the cytosol. ornithine racemase (EC 5.1.1.10, 5.1.1.1), encoded by NZ_KI912532_1_2564372_2565454.
- L-Cysteine-c0 <=> D-Cysteine-c0 in the cytosol. 2-Amino-3-mercaptopropionic acid racemase (EC 5.1.1.10, 5.1.1.1), encoded by NZ_KI912532_1_2564372_2565454.
- L-Amino acid <=> D-Amino acid in the cytosol. amino-acid racemase (EC 5.1.1.10, 5.1.1.1), encoded by NZ_KI912532_1_2564372_2565454.